Aminobenzoate degradation in Bacillus cellulosilyticus (strain ATCC 21833 / DSM 2522 / FERM P-1141 / JCM 9156 / N-4)
Subsystem of Path2Models BMID000000141870, a genome-scale metabolic model of Bacillus cellulosilyticus (strain ATCC 21833 / DSM 2522 / FERM P-1141 / JCM 9156 / N-4). It holds 9 reactions and 7 genes.
The model assigns no subsystems; reactions are grouped by the KEGG pathway of their KEGG reaction, so a group may be only a fragment of its pathway. Arrows are two-way because the pipeline did not curate directions.

reaction | equation | compartment | EC | gene rule | PMID
MNXR1863_i: (S)-3-Hydroxybutanoyl-CoA hydro-lyase | H2O + crotonoyl-CoA(4-) <=> (S)-3-hydroxybutanoyl-CoA(4-) | intracellular | 4.2.1.-, 4.2.1.116, 4.2.1.17, 4.2.1.55 | Bcell_3165 or MetaCyc_GHTT_3253_MONOMER | -
MNXR60528_i: R07833 | CoA + 3-hydroxy-5- oxohexanoyl-CoA <=> acetyl-CoA(4-) + (S)-3-hydroxybutanoyl-CoA(4-) | intracellular | 2.3.1.- | - | -
MNXR60527_i: 3-hydroxy-5-oxohexanoyl-CoA:acetate CoA-transferase | acetate + 3-hydroxy-5- oxohexanoyl-CoA <=> acetyl-CoA(4-) + 3-hydroxy-5-oxohexanoate | intracellular | 2.8.3.-, 2.8.3.8 | - | -
MNXR60526_i: R07831 | H2O + Dihydrophloroglucinol <=> H(+) + 3-hydroxy-5-oxohexanoate | intracellular | 3.7.1.- | - | -
MNXR59251_i: Benzoyl phosphate phosphohydrolase | H2O + Benzoyl phosphate <=> 2 H(+) + benzoate + phosphate | intracellular | 3.6.1.7 | Bcell_0787 or Bcell_2815 | -
MNXR9831_i: Acylamide aminohydrolase | H2O + benzamide <=> NH4(+) + benzoate | intracellular | 3.5.1.13, 3.5.1.4, 3.5.5.1 | Bcell_0412 or Bcell_0888 or Bcell_3835 | -
MNXR7057_i: Gallate carboxy-lyase | H(+) + gallate <=> CO(2) + pyrogallol | intracellular | 4.1.1.59 | - | -
MNXR7438_i: 1,2,3,5-Tetrahydroxybenzene:1,2,3-trihydroxybenzene hydroxytransferase | pyrogallol + 1,2,3,5-tetrahydroxybenzene <=> phloroglucinol + 1,2,3,5-tetrahydroxybenzene | intracellular | 1.97.1.2 | - | -
MNXR56606_i: dihydrophloroglucinol:NADP+ oxidoreductase | H(+) + phloroglucinol + NADPH <=> Dihydrophloroglucinol + NADP(+) | intracellular | 1.3.1.57 | - | -